Cysteine and methionine metabolism in an organism or community that the file does not name
Subsystem of AAA044N04 (celawson87/reverseEcology), a genome-scale metabolic model of an organism or community that the file does not name. It holds 12 reactions and 12 genes.
The model file names no subsystems; reactions are grouped by the subsystem or pathway that their identifiers have in BiGG, VMH, KEGG or MetaCyc, so a group may be only a fragment of its pathway.

- Acetyl-CoA + L-Serine => CoA + O-Acetyl-L-serine in the cytosol. serine O-acetyltransferase (EC 2.3.1.30), encoded by AAA044N04_CDS_1486.
- H2S + O-Acetyl-L-serine => Acetate + H+ + L-Cysteine in the cytosol. O3-Acetyl-L-serine acetate-lyase (adding hydrogen sulfide) (EC 2.5.1.47, 2.5.1.65), encoded by AAA044N04_CDS_1534 or AAA044N04_CDS_1485.
- L-Cysteine + O-Acetyl-L-homoserine <=> Acetate + H+ + Cystathionine in the cytosol. O-Acetyl-L-homoserine succinate-lyase (adding cysteine) (EC 2.5.1.48), encoded by AAA044N04_CDS_2328.
- Acetyl-CoA + L-Homoserine => CoA + O-Acetyl-L-homoserine in the cytosol. Acetyl-CoA:L-homoserine O-acetyltransferase (EC 2.3.1.31), encoded by AAA044N04_CDS_2455.
- H2S2O3 + O-Acetyl-L-homoserine + trdrd => Acetate + Sulfite + Homocysteine + trdox in the cytosol. O-Acetyl-L-homoserine acetate-lyase (adding methanethiol), encoded by AAA044N04_CDS_2456 or AAA044N04_CDS_2229 or AAA044N04_CDS_1365.
- Homocysteine + 5-Methyltetrahydrofolate <=> L-Methionine + Tetrahydrofolate in the cytosol. 5-Methyltetrahydrofolate:L-homocysteine S-methyltransferase (EC 2.1.1.13), encoded by AAA044N04_CDS_2411.
- H2O + ATP + L-Methionine => Phosphate + PPi + S-Adenosyl-L-methionine in the cytosol. ATP:L-methione S-adenosyltransferase (EC 2.5.1.6), encoded by AAA044N04_CDS_1769.
- H2O + L-Methionine + trdox <=> L-Methionine S-oxide + trdrd in the cytosol. L-methionine:oxidized-thioredoxin S-oxidoreductase (EC 1.8.4.13, 1.8.4.14), encoded by AAA044N04_CDS_2321.
- H2O + S-Adenosyl-homocysteine <=> Homocysteine + Adenosine in the cytosol. S-Adenosyl-L-homocysteine hydrolase (EC 3.3.1.1), encoded by AAA044N04_CDS_2195.
- H2S + O-Acetyl-L-homoserine => Acetate + H+ + Homocysteine in the cytosol. O-Acetyl-L-homoserine acetate-lyase (adding methanethiol) (EC 2.5.1.49, 4.2.99.10), encoded by AAA044N04_CDS_2456 or AAA044N04_CDS_2229 or AAA044N04_CDS_1365.
- H2O + O-Succinyl-L-homoserine => NH3 + Succinate + H+ + 2-Oxobutyrate in the cytosol. O-Succinyl-L-homoserine succinate-lyase (adding cysteine) (EC 2.5.1.48, 4.3.1.-), encoded by AAA044N04_CDS_2328.
- H2S + O-Succinyl-L-homoserine => Succinate + H+ + Homocysteine in the cytosol. O-Succinyl-L-homoserine succinate-lyase (adding cysteine) (EC 2.5.1.-, 2.5.1.48), encoded by AAA044N04_CDS_2456 or AAA044N04_CDS_2229 or AAA044N04_CDS_1365.